# Fatty acid metabolism - Vibrio nigripulchritudo
KEGG pathway vni01212
Organism: Vibrio nigripulchritudo (Prokaryotes > Bacteria > other Gammaproteobacteria > Vibrio)
Genes are placed on KEGG's reference pathway by orthology. The organism may not use every step.
Class: Pathway map

[Fatty acid biosynthesis, elongation (module M00083, complete in this genome)]
1) Acetyl-[acyl-carrier protein] + Malonyl-[acyl-carrier protein] => Acetoacetyl-[acp]. Acetyl-[acyl-carrier protein] + Malonyl-[acyl-carrier protein] <=> Acetoacetyl-[acp] + CO2 + Acyl-carrier protein (R04355, EC 2.3.1.179, 2.3.1.41). Catalysed by 3-oxoacyl-[acyl-carrier-protein] synthase I: fabB (VIBNI_A0781); 3-oxoacyl-[acyl-carrier-protein] synthase II: VIBNI_A1157, VIBNI_A1158, VIBNI_A1159, fabF (VIBNI_A2359).
2) Acetoacetyl-[acp] => (3R)-3-Hydroxybutanoyl-[acyl-carrier protein]. (3R)-3-Hydroxybutanoyl-[acyl-carrier protein] + NADP+ <=> Acetoacetyl-[acp] + NADPH + H+ (R04533, EC 1.1.1.100). Catalysed by 3-oxoacyl-[acyl-carrier protein] reductase: VIBNI_A0959, VIBNI_A1152, fabG (VIBNI_A1856), fabG (VIBNI_A2361), VIBNI_A2586.
3) (3R)-3-Hydroxybutanoyl-[acyl-carrier protein] => But-2-enoyl-[acyl-carrier protein]. (3R)-3-Hydroxybutanoyl-[acyl-carrier protein] <=> But-2-enoyl-[acyl-carrier protein] + H2O (R04428, EC 4.2.1.59). Catalysed by 3-hydroxyacyl-[acyl-carrier protein] dehydratase / trans-2-decenoyl-[acyl-carrier protein] isomerase: fabA (VIBNI_A1780); 3-hydroxyacyl-[acyl-carrier-protein] dehydratase: fabZ (VIBNI_A2493).
4) But-2-enoyl-[acyl-carrier protein] => Butyryl-[acp]. Butyryl-[acp] + NAD+ <=> But-2-enoyl-[acyl-carrier protein] + NADH + H+ (R04429, EC 1.3.1.9). Catalysed by enoyl-[acyl-carrier protein] reductase / trans-2-enoyl-CoA reductase (NAD+): VIBNI_A1108, VIBNI_B1183.
5) Butyryl-[acp] + Malonyl-[acyl-carrier protein] => 3-Oxohexanoyl-[acp]. Butyryl-[acp] + Malonyl-[acyl-carrier protein] <=> 3-Oxohexanoyl-[acp] + CO2 + Acyl-carrier protein (R04952, EC 2.3.1.179, 2.3.1.41). Catalysed by 3-oxoacyl-[acyl-carrier-protein] synthase I: fabB; 3-oxoacyl-[acyl-carrier-protein] synthase II: VIBNI_A1157, VIBNI_A1158, VIBNI_A1159, fabF.
6) 3-Oxohexanoyl-[acp] => (3R)-3-Hydroxyhexanoyl-[acyl-carrier protein]. (3R)-3-Hydroxyhexanoyl-[acyl-carrier protein] + NADP+ <=> 3-Oxohexanoyl-[acp] + NADPH + H+ (R04953, EC 1.1.1.100). Catalysed by 3-oxoacyl-[acyl-carrier protein] reductase: VIBNI_A0959, VIBNI_A1152, fabG, VIBNI_A2586.
7) (3R)-3-Hydroxyhexanoyl-[acyl-carrier protein] => trans-Hex-2-enoyl-[acp]. (3R)-3-Hydroxyhexanoyl-[acyl-carrier protein] <=> trans-Hex-2-enoyl-[acp] + H2O (R04954, EC 4.2.1.59). Catalysed by 3-hydroxyacyl-[acyl-carrier protein] dehydratase / trans-2-decenoyl-[acyl-carrier protein] isomerase: fabA; 3-hydroxyacyl-[acyl-carrier-protein] dehydratase: fabZ.
8) trans-Hex-2-enoyl-[acp] => Hexanoyl-[acp]. Hexanoyl-[acp] + NAD+ <=> trans-Hex-2-enoyl-[acp] + NADH + H+ (R04955, EC 1.3.1.9). Catalysed by enoyl-[acyl-carrier protein] reductase / trans-2-enoyl-CoA reductase (NAD+): VIBNI_A1108, VIBNI_B1183.
9) Hexanoyl-[acp] + Malonyl-[acyl-carrier protein] => 3-Oxooctanoyl-[acp]. Hexanoyl-[acp] + Malonyl-[acyl-carrier protein] <=> 3-Oxooctanoyl-[acp] + CO2 + Acyl-carrier protein (R04957, EC 2.3.1.179, 2.3.1.41). Catalysed by 3-oxoacyl-[acyl-carrier-protein] synthase I: fabB; 3-oxoacyl-[acyl-carrier-protein] synthase II: VIBNI_A1157, VIBNI_A1158, VIBNI_A1159, fabF.
10) 3-Oxooctanoyl-[acp] => (3R)-3-Hydroxyoctanoyl-[acyl-carrier protein]. (3R)-3-Hydroxyoctanoyl-[acyl-carrier protein] + NADP+ <=> 3-Oxooctanoyl-[acp] + NADPH + H+ (R04536, EC 1.1.1.100). Catalysed by 3-oxoacyl-[acyl-carrier protein] reductase: VIBNI_A0959, VIBNI_A1152, fabG, VIBNI_A2586.
11) (3R)-3-Hydroxyoctanoyl-[acyl-carrier protein] => trans-Oct-2-enoyl-[acp]. (3R)-3-Hydroxyoctanoyl-[acyl-carrier protein] <=> trans-Oct-2-enoyl-[acp] + H2O (R04537, EC 4.2.1.59). Catalysed by 3-hydroxyacyl-[acyl-carrier protein] dehydratase / trans-2-decenoyl-[acyl-carrier protein] isomerase: fabA; 3-hydroxyacyl-[acyl-carrier-protein] dehydratase: fabZ.
12) trans-Oct-2-enoyl-[acp] => Octanoyl-[acp]. Octanoyl-[acp] + NAD+ <=> trans-Oct-2-enoyl-[acp] + NADH + H+ (R04958, EC 1.3.1.9). Catalysed by enoyl-[acyl-carrier protein] reductase / trans-2-enoyl-CoA reductase (NAD+): VIBNI_A1108, VIBNI_B1183.
13) Octanoyl-[acp] + Malonyl-[acyl-carrier protein] => 3-Oxodecanoyl-[acp]. Octanoyl-[acp] + Malonyl-[acyl-carrier protein] <=> 3-Oxodecanoyl-[acp] + CO2 + Acyl-carrier protein (R04960, EC 2.3.1.179, 2.3.1.41). Catalysed by 3-oxoacyl-[acyl-carrier-protein] synthase I: fabB; 3-oxoacyl-[acyl-carrier-protein] synthase II: VIBNI_A1157, VIBNI_A1158, VIBNI_A1159, fabF.
14) 3-Oxodecanoyl-[acp] => (3R)-3-Hydroxydecanoyl-[acyl-carrier protein]. (3R)-3-Hydroxydecanoyl-[acyl-carrier protein] + NADP+ <=> 3-Oxodecanoyl-[acp] + NADPH (R04534, EC 1.1.1.100). Catalysed by 3-oxoacyl-[acyl-carrier protein] reductase: VIBNI_A0959, VIBNI_A1152, fabG, VIBNI_A2586.
15) (3R)-3-Hydroxydecanoyl-[acyl-carrier protein] => trans-Dec-2-enoyl-[acp]. (3R)-3-Hydroxydecanoyl-[acyl-carrier protein] <=> trans-Dec-2-enoyl-[acp] + H2O (R04535, EC 4.2.1.59). Catalysed by 3-hydroxyacyl-[acyl-carrier protein] dehydratase / trans-2-decenoyl-[acyl-carrier protein] isomerase: fabA; 3-hydroxyacyl-[acyl-carrier-protein] dehydratase: fabZ.
16) trans-Dec-2-enoyl-[acp] => Decanoyl-[acp]. Decanoyl-[acp] + NAD+ <=> trans-Dec-2-enoyl-[acp] + NADH + H+ (R04961, EC 1.3.1.9). Catalysed by enoyl-[acyl-carrier protein] reductase / trans-2-enoyl-CoA reductase (NAD+): VIBNI_A1108, VIBNI_B1183.
17) Decanoyl-[acp] + Malonyl-[acyl-carrier protein] => 3-Oxododecanoyl-[acp]. Decanoyl-[acp] + Malonyl-[acyl-carrier protein] <=> 3-Oxododecanoyl-[acp] + CO2 + Acyl-carrier protein (R04963, EC 2.3.1.179, 2.3.1.41). Catalysed by 3-oxoacyl-[acyl-carrier-protein] synthase I: fabB; 3-oxoacyl-[acyl-carrier-protein] synthase II: VIBNI_A1157, VIBNI_A1158, VIBNI_A1159, fabF.
18) 3-Oxododecanoyl-[acp] => (3R)-3-Hydroxydodecanoyl-[acyl-carrier protein]. (3R)-3-Hydroxydodecanoyl-[acyl-carrier protein] + NADP+ <=> 3-Oxododecanoyl-[acp] + NADPH + H+ (R04964, EC 1.1.1.100). Catalysed by 3-oxoacyl-[acyl-carrier protein] reductase: VIBNI_A0959, VIBNI_A1152, fabG, VIBNI_A2586.
19) (3R)-3-Hydroxydodecanoyl-[acyl-carrier protein] => trans-Dodec-2-enoyl-[acp]. (3R)-3-Hydroxydodecanoyl-[acyl-carrier protein] <=> trans-Dodec-2-enoyl-[acp] + H2O (R04965, EC 4.2.1.59). Catalysed by 3-hydroxyacyl-[acyl-carrier protein] dehydratase / trans-2-decenoyl-[acyl-carrier protein] isomerase: fabA; 3-hydroxyacyl-[acyl-carrier-protein] dehydratase: fabZ.
20) trans-Dodec-2-enoyl-[acp] => Dodecanoyl-[acyl-carrier protein]. Dodecanoyl-[acyl-carrier protein] + NAD+ <=> trans-Dodec-2-enoyl-[acp] + NADH + H+ (R04724, EC 1.3.1.9). Catalysed by enoyl-[acyl-carrier protein] reductase / trans-2-enoyl-CoA reductase (NAD+): VIBNI_A1108, VIBNI_B1183.
21) Dodecanoyl-[acyl-carrier protein] + Malonyl-[acyl-carrier protein] => 3-Oxotetradecanoyl-[acp]. Dodecanoyl-[acyl-carrier protein] + Malonyl-[acyl-carrier protein] <=> 3-Oxotetradecanoyl-[acp] + CO2 + Acyl-carrier protein (R04726, EC 2.3.1.179, 2.3.1.41). Catalysed by 3-oxoacyl-[acyl-carrier-protein] synthase I: fabB; 3-oxoacyl-[acyl-carrier-protein] synthase II: VIBNI_A1157, VIBNI_A1158, VIBNI_A1159, fabF.
22) 3-Oxotetradecanoyl-[acp] => (3R)-3-Hydroxytetradecanoyl-[acyl-carrier protein]. (3R)-3-Hydroxytetradecanoyl-[acyl-carrier protein] + NADP+ <=> 3-Oxotetradecanoyl-[acp] + NADPH + H+ (R04566, EC 1.1.1.100). Catalysed by 3-oxoacyl-[acyl-carrier protein] reductase: VIBNI_A0959, VIBNI_A1152, fabG, VIBNI_A2586.
23) (3R)-3-Hydroxytetradecanoyl-[acyl-carrier protein] => trans-Tetradec-2-enoyl-[acp]. (3R)-3-Hydroxytetradecanoyl-[acyl-carrier protein] <=> trans-Tetradec-2-enoyl-[acp] + H2O (R04568, EC 4.2.1.59). Catalysed by 3-hydroxyacyl-[acyl-carrier protein] dehydratase / trans-2-decenoyl-[acyl-carrier protein] isomerase: fabA; 3-hydroxyacyl-[acyl-carrier-protein] dehydratase: fabZ.
24) trans-Tetradec-2-enoyl-[acp] => Tetradecanoyl-[acp]. Tetradecanoyl-[acp] + NAD+ <=> trans-Tetradec-2-enoyl-[acp] + NADH + H+ (R04966, EC 1.3.1.9). Catalysed by enoyl-[acyl-carrier protein] reductase / trans-2-enoyl-CoA reductase (NAD+): VIBNI_A1108, VIBNI_B1183.
25) Tetradecanoyl-[acp] + Malonyl-[acyl-carrier protein] => 3-Oxohexadecanoyl-[acp]. Tetradecanoyl-[acp] + Malonyl-[acyl-carrier protein] <=> 3-Oxohexadecanoyl-[acp] + CO2 + Acyl-carrier protein (R04968, EC 2.3.1.179, 2.3.1.41). Catalysed by 3-oxoacyl-[acyl-carrier-protein] synthase I: fabB; 3-oxoacyl-[acyl-carrier-protein] synthase II: VIBNI_A1157, VIBNI_A1158, VIBNI_A1159, fabF.
26) 3-Oxohexadecanoyl-[acp] => (3R)-3-Hydroxypalmitoyl-[acyl-carrier protein]. (3R)-3-Hydroxypalmitoyl-[acyl-carrier protein] + NADP+ <=> 3-Oxohexadecanoyl-[acp] + NADPH + H+ (R04543, EC 1.1.1.100). Catalysed by 3-oxoacyl-[acyl-carrier protein] reductase: VIBNI_A0959, VIBNI_A1152, fabG, VIBNI_A2586.
27) (3R)-3-Hydroxypalmitoyl-[acyl-carrier protein] => trans-Hexadec-2-enoyl-[acp]. (3R)-3-Hydroxypalmitoyl-[acyl-carrier protein] <=> trans-Hexadec-2-enoyl-[acp] + H2O (R04544, EC 4.2.1.59). Catalysed by 3-hydroxyacyl-[acyl-carrier protein] dehydratase / trans-2-decenoyl-[acyl-carrier protein] isomerase: fabA; 3-hydroxyacyl-[acyl-carrier-protein] dehydratase: fabZ.
28) trans-Hexadec-2-enoyl-[acp] => Hexadecanoyl-[acp]. Hexadecanoyl-[acp] + NAD+ <=> trans-Hexadec-2-enoyl-[acp] + NADH + H+ (R04969, EC 1.3.1.9). Catalysed by enoyl-[acyl-carrier protein] reductase / trans-2-enoyl-CoA reductase (NAD+): VIBNI_A1108, VIBNI_B1183.

[beta-Oxidation (module M00087, complete in this genome)]
1) Palmitoyl-CoA => trans-Hexadec-2-enoyl-CoA. Palmitoyl-CoA + FAD <=> trans-Hexadec-2-enoyl-CoA + FADH2 (R01279, EC 1.3.99.-). Catalysed by acyl-CoA dehydrogenase: fadE (VIBNI_A1107), fadE (VIBNI_A2474).
2) trans-Hexadec-2-enoyl-CoA <=> (S)-3-Hydroxyhexadecanoyl-CoA. (S)-3-Hydroxyhexadecanoyl-CoA <=> trans-Hexadec-2-enoyl-CoA + H2O (R04738, EC 4.2.1.17). Catalysed by 3-hydroxyacyl-CoA dehydrogenase / enoyl-CoA hydratase / 3-hydroxybutyryl-CoA epimerase: fadJ (VIBNI_A0766); 3-hydroxyacyl-CoA dehydrogenase / enoyl-CoA hydratase / 3-hydroxybutyryl-CoA epimerase / enoyl-CoA isomerase: fadB (VIBNI_A0032).
3) (S)-3-Hydroxyhexadecanoyl-CoA <=> 3-Oxopalmitoyl-CoA. (S)-3-Hydroxyhexadecanoyl-CoA + NAD+ <=> 3-Oxopalmitoyl-CoA + NADH + H+ (R04737, EC 1.1.1.35). Catalysed by 3-hydroxyacyl-CoA dehydrogenase / enoyl-CoA hydratase / 3-hydroxybutyryl-CoA epimerase: fadJ; 3-hydroxyacyl-CoA dehydrogenase / enoyl-CoA hydratase / 3-hydroxybutyryl-CoA epimerase / enoyl-CoA isomerase: fadB.
4) 3-Oxopalmitoyl-CoA <=> Tetradecanoyl-CoA + Acetyl-CoA. Tetradecanoyl-CoA + Acetyl-CoA <=> CoA + 3-Oxopalmitoyl-CoA (R03991, EC 2.3.1.16). Catalysed by acetyl-CoA acyltransferase: fadA (VIBNI_A0031), fadI (VIBNI_A0765).
5) Tetradecanoyl-CoA => trans-Tetradec-2-enoyl-CoA. Tetradecanoyl-CoA + FAD <=> trans-Tetradec-2-enoyl-CoA + FADH2 (R03990, EC 1.3.99.-). Catalysed by acyl-CoA dehydrogenase: fadE.
6) trans-Tetradec-2-enoyl-CoA <=> (S)-3-Hydroxytetradecanoyl-CoA. (S)-3-Hydroxytetradecanoyl-CoA <=> trans-Tetradec-2-enoyl-CoA + H2O (R04740, EC 4.2.1.17). Catalysed by 3-hydroxyacyl-CoA dehydrogenase / enoyl-CoA hydratase / 3-hydroxybutyryl-CoA epimerase: fadJ; 3-hydroxyacyl-CoA dehydrogenase / enoyl-CoA hydratase / 3-hydroxybutyryl-CoA epimerase / enoyl-CoA isomerase: fadB.
7) (S)-3-Hydroxytetradecanoyl-CoA <=> 3-Oxotetradecanoyl-CoA. (S)-3-Hydroxytetradecanoyl-CoA + NAD+ <=> 3-Oxotetradecanoyl-CoA + NADH (R04739, EC 1.1.1.35). Catalysed by 3-hydroxyacyl-CoA dehydrogenase / enoyl-CoA hydratase / 3-hydroxybutyryl-CoA epimerase: fadJ; 3-hydroxyacyl-CoA dehydrogenase / enoyl-CoA hydratase / 3-hydroxybutyryl-CoA epimerase / enoyl-CoA isomerase: fadB.
8) 3-Oxotetradecanoyl-CoA <=> Lauroyl-CoA + Acetyl-CoA. Lauroyl-CoA + Acetyl-CoA <=> CoA + 3-Oxotetradecanoyl-CoA (R03858, EC 2.3.1.16). Catalysed by acetyl-CoA acyltransferase: fadA, fadI.
9) Lauroyl-CoA => 2-trans-Dodecenoyl-CoA. Lauroyl-CoA + FAD <=> 2-trans-Dodecenoyl-CoA + FADH2 (R03857, EC 1.3.99.-). Catalysed by acyl-CoA dehydrogenase: fadE.
10) 2-trans-Dodecenoyl-CoA <=> (S)-3-Hydroxydodecanoyl-CoA. (S)-3-Hydroxydodecanoyl-CoA <=> 2-trans-Dodecenoyl-CoA + H2O (R04170, EC 4.2.1.17). Catalysed by 3-hydroxyacyl-CoA dehydrogenase / enoyl-CoA hydratase / 3-hydroxybutyryl-CoA epimerase: fadJ; 3-hydroxyacyl-CoA dehydrogenase / enoyl-CoA hydratase / 3-hydroxybutyryl-CoA epimerase / enoyl-CoA isomerase: fadB.
11) (S)-3-Hydroxydodecanoyl-CoA <=> 3-Oxododecanoyl-CoA. (S)-3-Hydroxydodecanoyl-CoA + NAD+ <=> 3-Oxododecanoyl-CoA + NADH + H+ (R04741, EC 1.1.1.35). Catalysed by 3-hydroxyacyl-CoA dehydrogenase / enoyl-CoA hydratase / 3-hydroxybutyryl-CoA epimerase: fadJ; 3-hydroxyacyl-CoA dehydrogenase / enoyl-CoA hydratase / 3-hydroxybutyryl-CoA epimerase / enoyl-CoA isomerase: fadB.
12) 3-Oxododecanoyl-CoA <=> Decanoyl-CoA + Acetyl-CoA. Decanoyl-CoA + Acetyl-CoA <=> CoA + 3-Oxododecanoyl-CoA (R04742, EC 2.3.1.16). Catalysed by acetyl-CoA acyltransferase: fadA, fadI.
13) Decanoyl-CoA => trans-Dec-2-enoyl-CoA. Decanoyl-CoA + FAD <=> trans-Dec-2-enoyl-CoA + FADH2 (R04754, EC 1.3.99.-). Catalysed by acyl-CoA dehydrogenase: fadE.
14) trans-Dec-2-enoyl-CoA <=> (S)-Hydroxydecanoyl-CoA. (S)-Hydroxydecanoyl-CoA <=> trans-Dec-2-enoyl-CoA + H2O (R04744, EC 4.2.1.17). Catalysed by 3-hydroxyacyl-CoA dehydrogenase / enoyl-CoA hydratase / 3-hydroxybutyryl-CoA epimerase: fadJ; 3-hydroxyacyl-CoA dehydrogenase / enoyl-CoA hydratase / 3-hydroxybutyryl-CoA epimerase / enoyl-CoA isomerase: fadB.
15) (S)-Hydroxydecanoyl-CoA <=> 3-Oxodecanoyl-CoA. Reaction R04743. No gene is listed for this step.
16) 3-Oxodecanoyl-CoA <=> Octanoyl-CoA + Acetyl-CoA. Octanoyl-CoA + Acetyl-CoA <=> CoA + 3-Oxodecanoyl-CoA (R03778, EC 2.3.1.16). Catalysed by acetyl-CoA acyltransferase: fadA, fadI.
17) Octanoyl-CoA => trans-Oct-2-enoyl-CoA. Octanoyl-CoA + FAD <=> trans-Oct-2-enoyl-CoA + FADH2 (R03777, EC 1.3.99.-). Catalysed by acyl-CoA dehydrogenase: fadE.
18) trans-Oct-2-enoyl-CoA <=> (S)-3-Hydroxyoctanoyl-CoA. (S)-3-Hydroxyoctanoyl-CoA <=> trans-Oct-2-enoyl-CoA + H2O (R04746, EC 4.2.1.17). Catalysed by 3-hydroxyacyl-CoA dehydrogenase / enoyl-CoA hydratase / 3-hydroxybutyryl-CoA epimerase: fadJ; 3-hydroxyacyl-CoA dehydrogenase / enoyl-CoA hydratase / 3-hydroxybutyryl-CoA epimerase / enoyl-CoA isomerase: fadB.
19) (S)-3-Hydroxyoctanoyl-CoA <=> 3-Oxooctanoyl-CoA. (S)-3-Hydroxyoctanoyl-CoA + NAD+ <=> 3-Oxooctanoyl-CoA + NADH + H+ (R04745, EC 1.1.1.35). Catalysed by 3-hydroxyacyl-CoA dehydrogenase / enoyl-CoA hydratase / 3-hydroxybutyryl-CoA epimerase: fadJ; 3-hydroxyacyl-CoA dehydrogenase / enoyl-CoA hydratase / 3-hydroxybutyryl-CoA epimerase / enoyl-CoA isomerase: fadB.
20) 3-Oxooctanoyl-CoA <=> Hexanoyl-CoA + Acetyl-CoA. Hexanoyl-CoA + Acetyl-CoA <=> CoA + 3-Oxooctanoyl-CoA (R04747, EC 2.3.1.16). Catalysed by acetyl-CoA acyltransferase: fadA, fadI.
21) Hexanoyl-CoA => trans-Hex-2-enoyl-CoA. Hexanoyl-CoA + FAD <=> trans-Hex-2-enoyl-CoA + FADH2 (R04751, EC 1.3.99.-). Catalysed by acyl-CoA dehydrogenase: fadE.
22) trans-Hex-2-enoyl-CoA <=> (S)-Hydroxyhexanoyl-CoA. (S)-Hydroxyhexanoyl-CoA <=> trans-Hex-2-enoyl-CoA + H2O (R04749, EC 4.2.1.17). Catalysed by 3-hydroxyacyl-CoA dehydrogenase / enoyl-CoA hydratase / 3-hydroxybutyryl-CoA epimerase: fadJ; 3-hydroxyacyl-CoA dehydrogenase / enoyl-CoA hydratase / 3-hydroxybutyryl-CoA epimerase / enoyl-CoA isomerase: fadB.
23) (S)-Hydroxyhexanoyl-CoA <=> 3-Oxohexanoyl-CoA. (S)-Hydroxyhexanoyl-CoA + NAD+ <=> 3-Oxohexanoyl-CoA + NADH + H+ (R04748, EC 1.1.1.35). Catalysed by 3-hydroxyacyl-CoA dehydrogenase / enoyl-CoA hydratase / 3-hydroxybutyryl-CoA epimerase: fadJ; 3-hydroxyacyl-CoA dehydrogenase / enoyl-CoA hydratase / 3-hydroxybutyryl-CoA epimerase / enoyl-CoA isomerase: fadB.
24) 3-Oxohexanoyl-CoA <=> Butanoyl-CoA + Acetyl-CoA. Acetyl-CoA + Butanoyl-CoA <=> CoA + 3-Oxohexanoyl-CoA (R01177, EC 2.3.1.16, 2.3.1.9). Catalysed by acetyl-CoA C-acetyltransferase: phbA (VIBNI_A1234), phbA (VIBNI_B0465), phbA (VIBNI_B1306); acetyl-CoA acyltransferase: fadA, fadI.
25) Butanoyl-CoA <=> Crotonoyl-CoA. Butanoyl-CoA + FAD <=> FADH2 + Crotonoyl-CoA (R01175, EC 1.3.99.-). Catalysed by acyl-CoA dehydrogenase: fadE.
26) Crotonoyl-CoA <=> (S)-3-Hydroxybutanoyl-CoA. (S)-3-Hydroxybutanoyl-CoA <=> Crotonoyl-CoA + H2O (R03026, EC 4.2.1.17). Catalysed by 3-hydroxyacyl-CoA dehydrogenase / enoyl-CoA hydratase / 3-hydroxybutyryl-CoA epimerase: fadJ; 3-hydroxyacyl-CoA dehydrogenase / enoyl-CoA hydratase / 3-hydroxybutyryl-CoA epimerase / enoyl-CoA isomerase: fadB.
27) (S)-3-Hydroxybutanoyl-CoA <=> Acetoacetyl-CoA. (S)-3-Hydroxybutanoyl-CoA + NAD+ <=> Acetoacetyl-CoA + NADH + H+ (R01975, EC 1.1.1.35). Catalysed by 3-hydroxyacyl-CoA dehydrogenase / enoyl-CoA hydratase / 3-hydroxybutyryl-CoA epimerase: fadJ; 3-hydroxyacyl-CoA dehydrogenase / enoyl-CoA hydratase / 3-hydroxybutyryl-CoA epimerase / enoyl-CoA isomerase: fadB.
28) Acetoacetyl-CoA <=> Acetyl-CoA. 2 Acetyl-CoA <=> CoA + Acetoacetyl-CoA (R00238, EC 2.3.1.16, 2.3.1.9). Catalysed by acetyl-CoA C-acetyltransferase: phbA; acetyl-CoA acyltransferase: fadA, fadI.

[Fatty acid biosynthesis, initiation (module M00082, complete in this genome)]
1) Acetyl-CoA => Malonyl-CoA. ATP + Acetyl-CoA + HCO3- <=> ADP + Orthophosphate + Malonyl-CoA (R00742, EC 6.4.1.2). Catalysed by acetyl-CoA carboxylase, biotin carboxylase subunit: accC (VIBNI_A3303), accC (VIBNI_B0749); acetyl-CoA carboxylase carboxyl transferase subunit alpha: accA (VIBNI_A2488); acetyl-CoA carboxylase carboxyl transferase subunit beta: accD (VIBNI_A0805); acetyl-CoA carboxylase biotin carboxyl carrier protein: accB (VIBNI_A3302), VIBNI_B0750.
2) Malonyl-CoA => Malonyl-[acyl-carrier protein]. Malonyl-CoA + Acyl-carrier protein <=> CoA + Malonyl-[acyl-carrier protein] (R01626, EC 2.3.1.39). Catalysed by [acyl-carrier-protein] S-malonyltransferase: fabD (VIBNI_A2362).
3) From the substrate of step 1: Acetyl-CoA => Acetyl-[acyl-carrier protein]. Reaction R01624. No gene is listed for this step.
4) Acetyl-[acyl-carrier protein] + Malonyl-[acyl-carrier protein] => Acetoacetyl-[acp]. Reaction R04355 (fabB, VIBNI_A1157, VIBNI_A1158, VIBNI_A1159, fabF), as in step 1 of module M00083.
Alternative to steps 3-4: Acetyl-CoA + Malonyl-[acyl-carrier protein] => Acetoacetyl-[acp]. Acetyl-CoA + Malonyl-[acyl-carrier protein] <=> Acetoacetyl-[acp] + CoA + CO2 (R10707, EC 2.3.1.180). Catalysed by 3-oxoacyl-[acyl-carrier-protein] synthase III: VIBNI_A0612, fabH (VIBNI_A2363), fabH (VIBNI_B1117).

[Further reactions]
Hexadecanoic acid => Palmitoyl-CoA. ATP + Hexadecanoic acid + CoA <=> AMP + Palmitoyl-CoA + Diphosphate (R01280, EC 6.2.1.3). Catalysed by long-chain-fatty-acid---CoA ligase: VIBNI_A0513, fadD (VIBNI_A2526), VIBNI_A2891.
Hexadecanoyl-[acp] => 3-Oxostearoyl-[acp]. Hexadecanoyl-[acp] + Malonyl-[acyl-carrier protein] <=> 3-Oxostearoyl-[acp] + Acyl-carrier protein + CO2 (R07762, EC 2.3.1.179, 2.3.1.41). Catalysed by 3-oxoacyl-[acyl-carrier-protein] synthase I: fabB; 3-oxoacyl-[acyl-carrier-protein] synthase II: VIBNI_A1157, VIBNI_A1158, VIBNI_A1159, fabF.
3-Oxostearoyl-[acp] => (3R)-3-Hydroxyoctadecanoyl-[acyl-carrier protein]. 3-Oxostearoyl-[acp] + NADPH + H+ <=> (3R)-3-Hydroxyoctadecanoyl-[acyl-carrier protein] + NADP+ (R07763, EC 1.1.1.100). Catalysed by 3-oxoacyl-[acyl-carrier protein] reductase: VIBNI_A0959, VIBNI_A1152, fabG, VIBNI_A2586.
(3R)-3-Hydroxyoctadecanoyl-[acyl-carrier protein] => (2E)-Octadecenoyl-[acp]. (3R)-3-Hydroxyoctadecanoyl-[acyl-carrier protein] <=> (2E)-Octadecenoyl-[acp] + H2O (R07764, EC 2.3.1.-, 4.2.1.-). Catalysed by 3-hydroxyacyl-[acyl-carrier-protein] dehydratase: fabZ.
Links Stearoyl-CoA and Oleoyl-CoA. Stearoyl-CoA + 2 Ferrocytochrome b5 + Oxygen + 2 H+ <=> Oleoyl-CoA + 2 Ferricytochrome b5 + 2 H2O (R02222, EC 1.14.19.1). Catalysed by stearoyl-CoA desaturase (Delta-9 desaturase): VIBNI_B1512.

[Modules complete in this genome]
beta-Oxidation, acyl-CoA synthesis (M00086)
Fatty acid biosynthesis, initiation (M00082)
Fatty acid biosynthesis, elongation (M00083)
beta-Oxidation (M00087)
